Carbon fixation in photosynthetic organisms in Mesorhizobium sp. LSHC440B00
Subsystem of 1287308.0 (lanl/friendlyNets), a genome-scale metabolic model of Mesorhizobium sp. LSHC440B00. It holds 4 reactions and 4 genes.
The model file names no subsystems; reactions are grouped by the subsystem or pathway that their identifiers have in BiGG, VMH, KEGG or MetaCyc, so a group may be only a fragment of its pathway.

reaction | equation | compartment | EC | gene rule | PMID
Sedoheptulose 1,7-bisphosphate D-glyceraldehyde-3-phosphate-lyase | Sedoheptulose 1,7-bisphosphate <-> D-Erythrose4-phosphate + Glycerone-phosphate | cytosol | 4.1.2.-, 4.1.2.13 | ESX25551.1 or ESX29038.1 | -
D-Fructose 6-phosphate:D-glyceraldehyde-3-phosphate glycolaldehyde transferase | D-fructose-6-phosphate + Glyceraldehyde3-phosphate <-> D-Xylulose5-phosphate + D-Erythrose4-phosphate | cytosol | 2.2.1.1 | ESX25555.1 | -
3-phospho-D-glycerate carboxy-lyase (dimerizing; D-ribulose-1,5-bisphosphate-forming) | D-Ribulose 1,5-bisphosphate + H2O + CO2 <-> 2 H+ + 2 3-Phosphoglycerate | cytosol | 4.1.1.39 | ESX29820.1 | -
D-fructose-6-phosphate D-erythrose-4-phosphate-lyase (adding phosphate, acetyl-phosphate-forming) | 6-O-phosphonato-beta-D-fructofuranose + Phosphate -> H2O + Acetylphosphate + D-Erythrose4-phosphate | cytosol | 4.1.2.22 | - | -

Genes: ESX25551.1, ESX29038.1, ESX29820.1, ESX25555.1